Lysine biosynthesis - Saccharolobus islandicus Y.G.57.14
KEGG pathway siy00300
Organism: Saccharolobus islandicus Y.G.57.14 (Prokaryotes > Archaea > Thermoproteota > Saccharolobus)
The steps and any description are KEGG's general ones. This genome's genes are matched to them by orthology.
Class: Metabolism > Amino acid metabolism

Lysine biosynthesis, mediated by LysW, 2-aminoadipate => lysine (module M00031, complete in this genome):
1) L-2-Aminoadipate => LysW-gamma-L-alpha-aminoadipate. L-2-Aminoadipate + alpha-Aminoadipate carrier protein LysW + ATP <=> LysW-gamma-L-alpha-aminoadipate + ADP + Orthophosphate (R09775, EC 6.3.2.43). Catalysed by [lysine-biosynthesis-protein LysW]---L-2-aminoadipate ligase: YG5714_2103.
2) LysW-gamma-L-alpha-aminoadipate => LysW-gamma-L-alpha-aminoadipyl 6-phosphate. LysW-gamma-L-alpha-aminoadipate + ATP <=> LysW-gamma-L-alpha-aminoadipyl 6-phosphate + ADP (R09776, EC 2.7.2.17). Catalysed by [amino group carrier protein]-L-2-aminoadipate/L-glutamate 6-kinase: YG5714_2106.
3) LysW-gamma-L-alpha-aminoadipyl 6-phosphate => LysW-gamma-L-alpha-aminoadipate 6-semialdehyde. LysW-gamma-L-alpha-aminoadipyl 6-phosphate + NADPH + H+ <=> LysW-gamma-L-alpha-aminoadipate 6-semialdehyde + NADP+ + Orthophosphate (R09777, EC 1.2.1.103). Catalysed by [amino group carrier protein]-6-phospho-L-2-aminoadipate/5-phospho-L-glutamate reductase: YG5714_2107.
4) LysW-gamma-L-alpha-aminoadipate 6-semialdehyde => LysW-gamma-L-lysine. LysW-gamma-L-alpha-aminoadipate 6-semialdehyde + L-Glutamate <=> LysW-gamma-L-lysine + 2-Oxoglutarate (R09778, EC 2.6.1.118). Catalysed by [amino-group carrier protein]-gamma-(L-lysyl/L-ornithyl)-L-glutamate aminotransferase: YG5714_2102.
5) LysW-gamma-L-lysine => L-Lysine. LysW-gamma-L-lysine + H2O <=> L-Lysine + alpha-Aminoadipate carrier protein LysW (R09779, EC 3.5.1.130). Catalysed by [amino group carrier protein]-lysine/ornithine hydrolase: YG5714_2101.

Further reactions:
2-Oxoadipate <=> L-2-Aminoadipate. L-2-Aminoadipate + 2-Oxoglutarate <=> 2-Oxoadipate + L-Glutamate (R01939, EC 2.6.1.39). Catalysed by 2-aminoadipate transaminase: YG5714_2146.
L-Aspartate => 4-Phospho-L-aspartate. ATP + L-Aspartate <=> ADP + 4-Phospho-L-aspartate (R00480, EC 2.7.2.4). Catalysed by aspartate kinase: YG5714_1335.
4-Phospho-L-aspartate => L-Aspartate 4-semialdehyde. L-Aspartate 4-semialdehyde + Orthophosphate + NADP+ <=> 4-Phospho-L-aspartate + NADPH + H+ (R02291, EC 1.2.1.11). Catalysed by aspartate-semialdehyde dehydrogenase: YG5714_1336.
L-Aspartate 4-semialdehyde => (2S,4S)-4-Hydroxy-2,3,4,5-tetrahydrodipicolinate. L-Aspartate 4-semialdehyde + Pyruvate <=> (2S,4S)-4-Hydroxy-2,3,4,5-tetrahydrodipicolinate + H2O (R10147, EC 4.3.3.7). Catalysed by 4-hydroxy-tetrahydrodipicolinate synthase: YG5714_0086, YG5714_2427, YG5714_2460.
N-Succinyl-LL-2,6-diaminoheptanedioate => LL-2,6-Diaminoheptanedioate. N-Succinyl-LL-2,6-diaminoheptanedioate + H2O <=> Succinate + LL-2,6-Diaminoheptanedioate (R02734, EC 3.5.1.18). Catalysed by succinyl-diaminopimelate desuccinylase: YG5714_0533, YG5714_1204.
L-Homoserine <=> L-Aspartate 4-semialdehyde. L-Homoserine + NAD+ <=> L-Aspartate 4-semialdehyde + NADH + H+ (R01773, EC 1.1.1.3). Catalysed by homoserine dehydrogenase: YG5714_1483.
L-Homoserine <=> L-Aspartate 4-semialdehyde. L-Homoserine + NADP+ <=> L-Aspartate 4-semialdehyde + NADPH + H+ (R01775, EC 1.1.1.3). Catalysed by homoserine dehydrogenase: YG5714_1483.

Compounds on the reference map, across all species:
Acetyl-CoA; 2-Oxoglutarate; L-Lysine; L-Aspartate; L-Homoserine; 2-Oxoadipate; L-Aspartate 4-semialdehyde; N6-(L-1,3-Dicarboxypropyl)-L-lysine; LL-2,6-Diaminoheptanedioate; meso-2,6-Diaminoheptanedioate; L-2-Aminoadipate; (R)-2-Hydroxybutane-1,2,4-tricarboxylate; 4-Phospho-L-aspartate; L-2-Amino-6-oxoheptanedioate; 2,3,4,5-Tetrahydrodipicolinate; (Z)-But-1-ene-1,2,4-tricarboxylate; L-2-Aminoadipate 6-semialdehyde; N6-Acetyl-LL-2,6-diaminoheptanedioate; N-Succinyl-LL-2,6-diaminoheptanedioate; N-Succinyl-2-L-amino-6-oxoheptanedioate; UDP-N-acetylmuramoyl-L-alanyl-gamma-D-glutamyl-meso-2,6-diaminopimelate; UDP-N-acetylmuramoyl-L-alanyl-D-glutamyl-6-carboxy-L-lysyl-D-alanyl-D-alanine; alpha-Aminoadipoyl-S-acyl enzyme; N-Acetyl-L-2-amino-6-oxopimelate; L-2-Aminoadipate adenylate; Homoisocitrate; L-Pyrrolysine; LysW-gamma-L-alpha-aminoadipate; LysW-gamma-L-alpha-aminoadipyl 6-phosphate; LysW-gamma-L-alpha-aminoadipate 6-semialdehyde; LysW-gamma-L-lysine; (2S,4S)-4-Hydroxy-2,3,4,5-tetrahydrodipicolinate; (2R,3R)-3-Methylornithine; (2R,3R)-3-Methylornithinyl-N6-lysine; (2R,3R)-3-Methylglutamyl-5-semialdehyde-N6-lysine

Modules complete in this genome:
Lysine biosynthesis, mediated by LysW, 2-aminoadipate => lysine (M00031)

Related pathways:
Glycolysis / Gluconeogenesis; Citrate cycle (TCA cycle); Alanine, aspartate and glutamate metabolism; Glycine, serine and threonine metabolism; Lysine degradation; Pyruvate metabolism
